Path2Models BMID000000142168: Selenocompound metabolism
Organism: Helicobacter pylori (strain Lithuania75)
5 reactions and 5 genes.
The model assigns no subsystems; reactions are grouped by the KEGG pathway of their KEGG reaction, so a group may be only a fragment of its pathway. Arrows are two-way because the pipeline did not curate directions.

reaction | equation | compartment | EC | gene rule | PMID
Hydrogen selenide:NADP+ oxidoreductase | 2 H(+) + 3 H2O + 3 NADP(+) + hydrogen selenide ⇌ 5 H(+) + selenous acid + 3 NADPH | intracellular | 1.8.1.2, 1.8.1.9 | HPLT_04175 or HPLT_05805 | -
Selenomethionine:tRNAMet ligase (AMP-forming) | diphosphate(3-) + AMP + Sem-tRNA(Met) ⇌ L-selenomethionine + ATP + tRNA(Met) | intracellular | 6.1.1.10 | HPLT_05140 | -
selenophosphate:L-seryl-tRNASec selenium transferase | H(+) + phosphate + L-selenocysteinyl-tRNA(Sec) ⇌ selenophosphate + L-seryl-tRNA(Sec) | intracellular | 2.9.1.1 | HPLT_07540 | -
Selenocystathionine L-homocysteine-lyase (deaminating) | 2 H(+) + NH4(+) + pyruvate + selenohomocysteine ⇌ 2 H(+) + L-selenocystathionine + H2O | intracellular | 4.4.1.8 | HPLT_00570 | -
methaneselenol:NADP+ oxidoreductase | 2 H2O + 2 NADP(+) + methylselenol ⇌ 2 H(+) + Methylselenic acid + 2 NADPH | intracellular | 1.8.1.9 | HPLT_04175 or HPLT_05805 | -

Genes: HPLT_04175, HPLT_05805, HPLT_05140, HPLT_07540, HPLT_00570